filtered-Reactions.tbl (DriesClose/Validation-PaRMMoSaHN): pyrimidine deoxyribonucleotides de novo biosynthesis IV
Organism: an organism or community that the file does not name
23 reactions and 23 genes.

- H2O + ATP -> Phosphate + H+ + ADP in the cytosol. ATP phosphohydrolase (protein-secreting) (EC 7.1.2.2, 3.6.3.14), encoded by (KDHFCO_10065 and KDHFCO_10075) or KDHFCO_01420 or KDHFCO_01425 or KDHFCO_01725 or KDHFCO_01730 or KDHFCO_06260 or KDHFCO_06265 or KDHFCO_06510 or KDHFCO_08035 or KDHFCO_08250 or KDHFCO_08415 or KDHFCO_09605 or KDHFCO_09630 or KDHFCO_09810 or KDHFCO_09815 or KDHFCO_10050 or KDHFCO_10265.
- H2O + UTP -> Phosphate + H+ + UDP in the cytosol. UTP phosphohydrolase (EC 3.6.1.15), encoded by KDHFCO_08035.
- H2O + GTP -> Phosphate + H+ + GDP in the cytosol. GTP phosphohydrolase (vesicle-releasing) (EC 3.6.1.15), encoded by KDHFCO_08035.
- H2O + CTP -> Phosphate + H+ + CDP in the cytosol. CTP phosphohydrolase (EC 3.6.1.15), encoded by KDHFCO_08035.
- CDP + trdrd -> H2O + dCDP + trdox in the cytosol. 2'-Deoxycytidine diphosphate:oxidized-thioredoxin 2'-oxidoreductase (EC 1.17.4.1), encoded by KDHFCO_08005 and KDHFCO_08010.
- H2O + trdox + 2'-Deoxyribonucleoside diphosphate <-> trdrd + Ribonucleoside diphosphate in the cytosol. 2'-Deoxyribonucleoside diphosphate:oxidized-thioredoxin 2'-oxidoreductase (EC 1.17.4.1), encoded by KDHFCO_08005 and KDHFCO_08010.
- ADP + trdrd -> H2O + dADP + trdox in the cytosol. 2'-Deoxyadenosine 5'-diphosphate:oxidized-thioredoxin 2'-oxidoreductase (EC 1.17.4.1), encoded by KDHFCO_08005 and KDHFCO_08010.
- GDP + trdrd -> H2O + dGDP + trdox in the cytosol. 2'-Deoxyguanosine 5'-diphosphate:oxidized-thioredoxin 2'-oxidoreductase (EC 1.17.4.1), encoded by KDHFCO_08005 and KDHFCO_08010.
- UDP + trdrd -> H2O + dUDP + trdox in the cytosol. 2'-Deoxyuridine 5'-diphosphate:oxidized-thioredoxin 2'-oxidoreductase (EC 1.17.4.1), encoded by KDHFCO_08005 and KDHFCO_08010.
- H+ + ATP + dUMP <-> ADP + dUDP in the cytosol. ATP:dUMP phosphotransferase (EC 2.7.4.12, 2.7.4.13, 2.7.4.9), encoded by KDHFCO_02175.
- H2O + TPP -> Phosphate + 2 H+ + Thiamine phosphate in the cytosol. Thiamin diphosphate phosphohydrolase (EC 3.6.1.15), encoded by KDHFCO_08035.
- H2O + ITP -> Phosphate + H+ + IDP in the cytosol. ITP phosphohydrolase (EC 3.6.1.15), encoded by KDHFCO_08035.
- 5-10-Methylenetetrahydrofolate + dUMP -> Dihydrofolate + dTMP in the cytosol. 5,10-Methylenetetrahydrofolate:dUMP C-methyltransferase (EC 2.1.1.45), encoded by KDHFCO_05035.
- H+ + ATP + dTMP <-> ADP + dTDP in the cytosol. ATP:dTMP phosphotransferase (EC 2.7.4.12, 2.7.4.13, 2.7.4.9), encoded by KDHFCO_02175 or KDHFCO_11165.
- 5-10-Methylenetetrahydrofolate + dUMP + FMNH2 <-> H+ + FMN + Tetrahydrofolate + dTMP in the cytosol. TMDSf (EC 2.1.1.45), encoded by KDHFCO_05035.
- H2O + NTP -> Phosphate + H+ + NDP in the cytosol. NTP phosphohydrolase (EC 3.6.1.15), encoded by KDHFCO_08035.
- H2O + dUTP -> Phosphate + H+ + dUDP in the cytosol. dUTP nucleotidohydrolase (EC 3.6.1.15), encoded by KDHFCO_08035.
- H2O + dITP -> Phosphate + H+ + dIDP in the cytosol. nucleoside-triphosphatase (dITP) (EC 3.6.1.15), encoded by KDHFCO_08035.
- H2O + XTP -> Phosphate + H+ + XDP in the cytosol. nucleoside-triphosphatase (XTP) (EC 3.6.1.15), encoded by KDHFCO_08035.
- H2O + dGTP -> Phosphate + H+ + dGDP in the cytosol. nucleoside triphosphate phosphohydrolase (EC 3.6.1.15), encoded by KDHFCO_08035.
- H2O + dATP -> Phosphate + H+ + dADP in the cytosol. nucleoside triphosphate phosphohydrolase (EC 3.6.1.15), encoded by KDHFCO_08035.
- H2O + dCTP -> Phosphate + H+ + dCDP in the cytosol. nucleoside triphosphate phosphohydrolase (EC 3.6.1.15), encoded by KDHFCO_08035.
- H2O + TTP -> Phosphate + H+ + dTDP in the cytosol. NUCLEOSIDE-TRIPHOSPHATASE-RXN (EC 3.6.1.15), encoded by KDHFCO_08035.